One subsystem of SRR9274903.asm1 (Gibbons-Lab/2021_microbiome_course_data), a genome-scale metabolic model of an organism or community that the file does not name: 5 reactions and 4 genes.
The model file names no subsystems; reactions are grouped by the subsystem or pathway that their identifiers have in BiGG, VMH, KEGG or MetaCyc, so a group may be only a fragment of its pathway.

1. Alpha-glucuronidase, de-branching xylan
   H2O + Xylan (4 backbone units, 1 glcur side chain) ⇌ D-Glucuronate + Xylotetraose  (cytosol)
   Genes: k141_256_7

2. Exo-xylosidase
   3 H2O + Xylotetraose ⇌ 4 D-Xylose  (cytosol)
   Genes: k141_503_110 or k141_953_81

3. Exo-xylosidase
   2 H2O + Xylotriose ⇌ 3 D-Xylose  (cytosol)
   Genes: k141_503_110 or k141_953_81

4. Exo-xylosidase
   H2O + Xylobiose ⇌ 2 D-Xylose  (cytosol)
   Genes: k141_503_110 or k141_953_81

5. Xylanase (endo-acting) (extracellular)
   H2O + Xylan (8 backbone units, 2 glcur side chain) → 2 Xylan (4 backbone units, 1 glcur side chain)  (extracellular space)
   Genes: k141_256_5

Subsystem: Xylan Metabolism